Published model iAF692: Pyruvate Met
Organism: an organism that the file does not name
1 reaction and 1 gene.
The model file names no subsystems; reactions are grouped by the subsystem or pathway that their identifiers have in BiGG, VMH, KEGG or MetaCyc, so a group may be only a fragment of its pathway.

reaction | equation | compartment | EC | gene rule | PMID
acylphosphatase (2) | Acetyl phosphate + H2O → Acetate + H+ + Phosphate | cytosol | 3.6.1.7 | Mbar_A3282 | -